Starch and sucrose metabolism in Streptococcus sp. I-G2
Subsystem of AGORA 1.03 Streptococcus sp. I-G2, a genome-scale metabolic model of Streptococcus sp. I-G2. It holds 15 reactions and 6 genes.

reaction | equation | compartment | EC | gene rule | PMID
AMALT1: Amylomaltase (maltotriose) | Maltose + maltotriose => D-glucose + Maltotetraose | cytosol | 2.4.1.25 | 1156431.4.peg.1368 | -
MADGBG: beta-glucosidase (methyl-alpha-D-glucoside) | H2O + alpha-Methyl-D-glucoside <=> D-glucose + methanol | cytosol | - | 1156431.4.peg.1688 | -
MBDGBG: beta-glucosidase | H2O + beta-Methylglucoside <=> D-glucose + methanol | cytosol | - | 1156431.4.peg.1688 | -
AMALT2: Amylomaltase (maltotetraose) | Maltose + Maltotetraose => D-glucose + maltopentaose | cytosol | 2.4.1.25 | 1156431.4.peg.1368 | -
AMALT3: Amylomaltase (maltopentaose) | Maltose + maltopentaose => D-glucose + Maltohexaose | cytosol | 2.4.1.25 | 1156431.4.peg.1368 | -
AMALT4: Amylomaltase (maltohexaose) | Maltose + Maltohexaose => D-glucose + maltoheptaose | cytosol | 2.4.1.25 | 1156431.4.peg.1368 | -
MLTP3: Maltodextrin phosphorylase (maltoheptaose) | maltoheptaose + phosphate <=> D-Glucose 1-phosphate + Maltohexaose | cytosol | 2.4.1.1 | 1156431.4.peg.1367 | -
GLCP3: Glycogen phosphorylase | Glycogen + H+ + phosphate <=> D-Glucose 1-phosphate + glycogen(n-1) | cytosol | - | 1156431.4.peg.1367 | -
MLTP1: Maltodextrin phosphorylase (maltopentaose) | maltopentaose + phosphate <=> D-Glucose 1-phosphate + Maltotetraose | cytosol | 2.4.1.1 | 1156431.4.peg.1367 | -
MLTP2: Maltodextrin phosphorylase (maltohexaose) | Maltohexaose + phosphate <=> D-Glucose 1-phosphate + maltopentaose | cytosol | 2.4.1.1 | 1156431.4.peg.1367 | -
GLCS3: Glycogen synthase ADPGlc | ADP alpha-D-glucoside(2-) + glycogen(n-1) <=> ADP + Glycogen | cytosol | - | 1156431.4.peg.199 | -
BGLA: 1,4-beta-D-Glucan glucohydrolase | cellobiose + H2O => 2 D-glucose | cytosol | 3.2.1.21, 3.2.1.74 | 1156431.4.peg.1688 | -
BGLAr: 1,4-beta-D-Glucan glucohydrolase, reversible | cellobiose + H2O <=> 2 beta D-glucose | cytosol | - | 1156431.4.peg.1688 | -
MALT: Alpha-Glucosidase | H2O + Maltose => 2 D-glucose | cytosol | 3.2.1.20 | 1156431.4.peg.296 | -
MALTATr: maltose O-acetyltransferase | Acetyl-CoA + Maltose <=> Acetyl-maltose + CoA | cytosol | 2.3.1.79 | 1156431.4.peg.496 | -